Pseudomonas aeruginosa PAO1 SEED model (ModelSEED/ProjectNotebooks): Pentose phosphate pathway
Organism: Pseudomonas aeruginosa PAO1
5 reactions and 5 genes.

1. Sedoheptulose-7-phosphate:D-glyceraldehyde-3-phosphate (rxn01200), EC 2.2.1.1
   Glyceraldehyde3-phosphate + Sedoheptulose7-phosphate ⇌ ribose-5-phosphate + D-Xylulose5-phosphate  (cytosol)
   Genes: peg.549

2. D-Fructose 6-phosphate:D-glyceraldehyde-3-phosphate glycolaldehyde (rxn00785), EC 2.2.1.1
   D-fructose-6-phosphate + Glyceraldehyde3-phosphate ⇌ D-Xylulose5-phosphate + D-Erythrose4-phosphate  (cytosol)
   Genes: peg.549

3. D-Ribulose-5-phosphate 3-epimerase (rxn01116), EC 5.1.3.1
   D-Ribulose5-phosphate ⇌ D-Xylulose5-phosphate  (cytosol)
   Genes: peg.608

4. Sedoheptulose-7-phosphate:D-glyceraldehyde-3-phosphate (rxn01333), EC 2.2.1.2
   Glyceraldehyde3-phosphate + Sedoheptulose7-phosphate ⇌ D-fructose-6-phosphate + D-Erythrose4-phosphate  (cytosol)
   Genes: peg.2796

5. beta-D-Glucose-6-phosphate:NADP+ 1-oxoreductase (rxn01975), EC 1.1.1.49
   NADP + beta-D-Glucose 6-phosphate ⇌ NADPH + H+ + 6-phospho-D-glucono-1-5-lactone  (cytosol)
   Genes: peg.3183 or peg.5436